beta-Alanine metabolism in Erythrobacter litoralis HTCC2594
Subsystem of KBase model GCF_000013005.1, a genome-scale metabolic model of Erythrobacter litoralis HTCC2594. It holds 5 reactions and 10 genes.
The model file names no subsystems; reactions are grouped by the subsystem or pathway that their identifiers have in BiGG, VMH, KEGG or MetaCyc, so a group may be only a fragment of its pathway.

reaction | equation | compartment | EC | gene rule | PMID
rxn00501_c0: 3-Oxopropanoate:NAD+ oxidoreductase (decarboxylating, CoA-acetylating) | NAD + CoA + 3-Oxopropanoate <-> NADH + CO2 + Acetyl-CoA | cytosol | 1.2.1.18, 1.2.1.27 | EL2594_RS09860 | -
rxn02181_c0: 3-Hydroxypropionyl-CoA hydro-lyase | 3-Hydroxypropanoyl-CoA <-> H2O + Acrylyl-CoA | cytosol | 4.2.1.116, 4.2.1.17 | EL2594_RS00050 and EL2594_RS10570 and EL2594_RS00970 and EL2594_RS04835 and EL2594_RS00345 and EL2594_RS07110 and EL2594_RS04610 | -
rxn00656_c0: L-Alanine:3-oxopropanoate aminotransferase | L-Alanine + 3-Oxopropanoate -> Pyruvate + beta-Alanine | cytosol | 2.6.1.18 | - | -
rxn00653_c0: 3-aminopropanal:NAD+ oxidoreductase | NADH + 2 H+ + beta-Alanine <-> H2O + NAD + 3-Aminopropanal | cytosol | 1.2.1.-, 1.2.1.19, 1.2.1.3 | EL2594_RS09105 | -
rxn01791_c0: (R)-Pantoate:beta-alanine ligase (AMP-forming) | ATP + beta-Alanine + Pantoate -> PPi + AMP + 2 H+ + PAN | cytosol | 6.3.2.1 | EL2594_RS13490 | -

Genes: EL2594_RS09860, EL2594_RS00050, EL2594_RS10570, EL2594_RS00970, EL2594_RS04835, EL2594_RS00345, EL2594_RS07110, EL2594_RS04610, EL2594_RS09105, EL2594_RS13490